C5-Branched dibasic acid metabolism - Streptococcus pneumoniae ATCC 700669 (serotype 23F ST81 lineage)
KEGG pathway sne00660
Organism: Streptococcus pneumoniae ATCC 700669 (serotype 23F ST81 lineage) (Prokaryotes > Bacteria > Bacilli > Streptococcus)
Projected from a reference pathway through KEGG orthologs, so not all of it need apply to this organism.
Class: Metabolism > Carbohydrate metabolism

[Reactions]
(R)-2-Methylmalate <=> 2-Methylmaleate. (R)-2-Methylmalate <=> 2-Methylmaleate + H2O (R03896, EC 4.2.1.35). Catalysed by 3-isopropylmalate/(R)-2-methylmalate dehydratase small subunit: SPN23F11500.
2-Methylmaleate <=> D-erythro-3-Methylmalate. 2-Methylmaleate + H2O <=> D-erythro-3-Methylmalate (R03898, EC 4.2.1.35). Catalysed by 3-isopropylmalate/(R)-2-methylmalate dehydratase small subunit: SPN23F11500.
D-erythro-3-Methylmalate <=> 2-Oxobutanoate. 2-Oxobutanoate + CO2 + NADH + H+ <=> D-erythro-3-Methylmalate + NAD+ (R00994, EC 1.1.1.85). Catalysed by 3-isopropylmalate dehydrogenase: leuB (SPN23F11520).
Pyruvate => (S)-2-Acetolactate. (S)-2-Acetolactate + CO2 <=> 2 Pyruvate (R00226, EC 2.2.1.6). Catalysed by acetolactate synthase I/II/III large subunit: alsS (SPN23F04170); acetolactate synthase I/III small subunit: ilvH (SPN23F04180).
(S)-2-Acetolactate => (R)-Acetoin. (S)-2-Acetolactate <=> (R)-Acetoin + CO2 (R02948, EC 4.1.1.5). Catalysed by acetolactate decarboxylase: aldB (SPN23F13560).

[Compounds on the reference map, across all species]
Pyruvate; Acetyl-CoA; L-Glutamate; 2-Oxoglutarate; Acetate; Glyoxylate; Propanoyl-CoA; 2-Oxobutanoate; cis-Aconitate; Itaconate; Itaconyl-CoA; 4-Methylene-L-glutamate; (R)-Acetoin; (3S)-Citramalyl-CoA; 4-Methylene-L-glutamine; Mesaconate; 2-Methylmaleate; trans-Aconitate; (R)-2-Methylmalate; (S)-2-Methylmalate; 2-Hydroxyglutarate; Propanoyl phosphate; L-threo-3-Methylaspartate; (S)-2-Acetolactate; L-erythro-3-Methylmalyl-CoA; 2-Methylfumaryl-CoA; L-threo-3-Methylmalate; Methyloxaloacetate; D-threo-3-Methylmalate; D-erythro-3-Methylmalate; Parapyruvate; 4-Hydroxy-4-methylglutamate; 4-Methylene-2-oxoglutarate; 4-Methyl-L-glutamate; 2-Hydroxyparaconate

[Related pathways]
Glycolysis / Gluconeogenesis; Citrate cycle (TCA cycle); Alanine, aspartate and glutamate metabolism; Valine, leucine and isoleucine biosynthesis; Pyruvate metabolism; Propanoate metabolism; Nicotinate and nicotinamide metabolism
